One subsystem of bin43.mdl (vicru93/Community-scale-metabolic-modelling-in-AD), a genome-scale metabolic model of an organism or community that the file does not name: 26 reactions and 13 genes.
The model file names no subsystems; reactions are grouped by the subsystem or pathway that their identifiers have in BiGG, VMH, KEGG or MetaCyc, so a group may be only a fragment of its pathway.

1. ATP:dCDP phosphotransferase, EC 2.7.4.6
   ATP + dCDP ⇌ ADP + dCTP  (cytosol)
   Genes: bin43.fa_assembly.RAST.CDS.171 and bin43.fa_assembly.RAST.CDS.171_mRNA
   Rhea 27681, 27679; KEGG R02326; MetaNetX MNXR101939

2. dCTP aminohydrolase, EC 3.5.4.13
   H2O + H+ + dCTP → NH3 + dUTP  (cytosol)
   Genes: bin43.fa_assembly.RAST.CDS.825_mRNA and bin43.fa_assembly.RAST.CDS.825
   Rhea 22681, 22683; KEGG R02325; MetaNetX MNXR97201

3. ATP:dUDP phosphotransferase, EC 2.7.4.6
   ATP + dUDP ⇌ ADP + dUTP  (cytosol)
   Genes: bin43.fa_assembly.RAST.CDS.171 and bin43.fa_assembly.RAST.CDS.171_mRNA
   Rhea 28585, 28583; KEGG R02331; MetaNetX MNXR101938

4. ATP:2'-deoxy-5-hydroxymethylcytidine-5'-diphosphate phosphotransferase, EC 2.7.4.6
   ATP + 2'-Deoxy-5-hydroxymethylcytidine-5'-diphosphate → ADP + 2'-Deoxy-5-hydroxymethylcytidine-5'-triphosphate  (cytosol)
   Genes: bin43.fa_assembly.RAST.CDS.171 and bin43.fa_assembly.RAST.CDS.171_mRNA
   KEGG R00139; MetaNetX MNXR106405

5. ATP:UDP phosphotransferase, EC 2.7.4.6
   ATP + UDP ⇌ ADP + UTP  (cytosol)
   Genes: bin43.fa_assembly.RAST.CDS.171 and bin43.fa_assembly.RAST.CDS.171_mRNA
   Rhea 25099, 25101; KEGG R00156; MetaNetX MNXR101935

6. UTP:L-glutamine amido-ligase (ADP-forming), EC 6.3.4.2
   H2O + ATP + L-Glutamine + UTP → ADP + Phosphate + L-Glutamate + CTP + 2 H+  (cytosol)
   Genes: bin43.fa_assembly.RAST.CDS.775 and bin43.fa_assembly.RAST.CDS.775_mRNA
   Rhea 26429, 26427; KEGG R00573; MetaNetX MNXR96945

7. 2'-Deoxyuridine 5'-triphosphate:oxydized-thioredoxin 2'-oxidoreductase, EC 1.17.4.2
   CTP + trdrd → H2O + dCTP + trdox  (cytosol)
   Genes: bin43.fa_assembly.RAST.CDS.843_mRNA and bin43.fa_assembly.RAST.CDS.843 and bin43.fa_assembly.RAST.CDS.844_mRNA and bin43.fa_assembly.RAST.CDS.844
   KEGG R02022; MetaNetX MNXR104076

8. NADPH:oxidized-thioredoxin oxidoreductase, EC 1.6.4.5, 1.8.1.9
   NADPH + H+ + trdox ⇌ NADP + trdrd  (cytosol)
   Genes: bin43.fa_assembly.RAST.CDS.605_mRNA and bin43.fa_assembly.RAST.CDS.605
   Rhea 20348; KEGG R02016; MetaNetX MNXR104766

9. 2'-Deoxyuridine 5'-triphosphate:oxydized-thioredoxin 2'-oxidoreductase, EC 1.17.4.2
   UTP + trdrd → H2O + dUTP + trdox  (cytosol)
   Genes: bin43.fa_assembly.RAST.CDS.843_mRNA and bin43.fa_assembly.RAST.CDS.843 and bin43.fa_assembly.RAST.CDS.844_mRNA and bin43.fa_assembly.RAST.CDS.844
   KEGG R02023; MetaNetX MNXR104079

10. CTP aminohydrolase, EC 3.5.4.13
   H2O + CTP + H+ → NH3 + UTP  (cytosol)
   Genes: bin43.fa_assembly.RAST.CDS.825_mRNA and bin43.fa_assembly.RAST.CDS.825
   Rhea 30338; KEGG R00568; MetaNetX MNXR97202

11. UTP:ammonia ligase(ADP-forming), EC 6.3.4.2
   ATP + NH3 + UTP → ADP + Phosphate + CTP + 2 H+  (cytosol)
   Genes: bin43.fa_assembly.RAST.CDS.775 and bin43.fa_assembly.RAST.CDS.775_mRNA
   Rhea 16598, 16600; KEGG R00571; MetaNetX MNXR96944

12. ATP:CDP phosphotransferase, EC 2.7.4.6
   ATP + CDP ⇌ ADP + CTP  (cytosol)
   Genes: bin43.fa_assembly.RAST.CDS.171 and bin43.fa_assembly.RAST.CDS.171_mRNA
   Rhea 25240, 25238; KEGG R00570; MetaNetX MNXR101936

13. ATP:CMP phosphotransferase, EC 2.7.4.25, 2.7.4.14
   ATP + CMP + H+ → ADP + CDP  (cytosol)
   Rhea 11601, 11603; KEGG R00512; MetaNetX MNXR97047

14. Carbamoyl-phosphate:L-aspartate carbamoyltransferase, EC 2.1.3.2
   L-Aspartate + Carbamoylphosphate → Phosphate + H+ + N-Carbamoyl-L-aspartate  (cytosol)
   Rhea 20016; KEGG R01397; MetaNetX MNXR96080

15. (S)-Dihydroorotate amidohydrolase, EC 3.5.2.3
   N-Carbamoyl-L-aspartate + H+ → S-Dihydroorotate + H2O  (cytosol)
   Rhea 24299; KEGG R01993; MetaNetX MNXR97428

16. (S)-dihydroorotate:NAD+ oxidoreductase, EC 1.3.3.2, 1.3.1.14
   NAD + S-Dihydroorotate → NADH + H+ + Orotate  (cytosol)
   Rhea 13516; KEGG R01869; MetaNetX MNXR97424

17. Orotidine-5'-phosphate:diphosphate phospho-alpha-D-ribosyl-transferase, EC 2.4.2.10
   Orotate + PRPP → PPi + H+ + Orotidylic acid  (cytosol)
   Rhea 10383; KEGG R01870; MetaNetX MNXR102231

18. orotidine-5'-phosphate carboxy-lyase (UMP-forming), EC 4.1.1.23
   Orotidylic acid + H+ → CO2 + UMP  (cytosol)
   Rhea 11597, 11599; KEGG R00965; MetaNetX MNXR102190

19. ATP:UMP phosphotransferase, EC 2.7.4.4, 2.7.4.14, 2.7.4.22
   ATP + H+ + UMP ⇌ ADP + UDP  (cytosol)
   Genes: bin43.fa_assembly.RAST.CDS.947
   Rhea 24403, 24401; KEGG R00158; MetaNetX MNXR105118

20. Cytidine-5'-monophosphate phosphoribohydrolase, EC 3.2.2.10
   H2O + CMP → ribose-5-phosphate + Cytosine  (cytosol)
   Rhea 30078, 30076; KEGG R00510; MetaNetX MNXR106560

21. Cytosine aminohydrolase, EC 3.5.4.1
   Cytosine + H2O + H+ → Uracil + NH3  (cytosol)
   Rhea 20606, 20608; KEGG R00974; MetaNetX MNXR96927

22. deoxyuridine:orthophosphate 2-deoxy-D-ribosyltransferase, EC 2.4.2.23, 2.4.2.4, 2.4.2.3, 2.4.2.1
   Uracil + deoxyribose-1-phosphate → Phosphate + Deoxyuridine  (cytosol)
   Rhea 22827; KEGG R02484; MetaNetX MNXR97818, MNXR138258

23. ATP:deoxyuridine 5'-phosphotransferase, EC 2.7.1.21
   Deoxyuridine + ATP → dUMP + ADP + H+  (cytosol)
   Rhea 28209, 28207; KEGG R02099; MetaNetX MNXR97817

24. 5,10-Methylenetetrahydrofolate:dUMP C-methyltransferase, EC 2.1.1.45
   5-10-Methylenetetrahydrofolate + dUMP → dTMP + Dihydrofolate  (cytosol)
   Rhea 12105, 12107; KEGG R02101; MetaNetX MNXR104889, MNXR141921

25. ATP:dTMP phosphotransferase, EC 2.7.4.12, 2.7.4.9, 2.7.4.13
   dTMP + ATP + H+ → ADP + dTDP  (cytosol)
   Rhea 13518, 13520; KEGG R02094; MetaNetX MNXR97804

26. ATP:dTDP phosphotransferase, EC 2.7.4.6
   ATP + dTDP ⇌ ADP + TTP  (cytosol)
   Genes: bin43.fa_assembly.RAST.CDS.171 and bin43.fa_assembly.RAST.CDS.171_mRNA
   Rhea 27685, 27683; KEGG R02093; MetaNetX MNXR101937, MNXR141917

Subsystem: Pyrimidine metabolism